IAI1 (PaulineGHG/aucomana): 5-aminoimidazole ribonucleotide biosynthesis I
Organism: an organism or community that the file does not name
5 reactions and 5 genes.

reaction | equation | compartment | EC | gene rule | PMID
phosphoribosylglycinamide synthetase phosphoribosylamine-glycine ligase | glycine + 5-phospho-β-D-ribosylamine + ATP → H+ + ADP + phosphate + N1-(5-phospho-β-D-ribosyl)glycinamide | cytosol | - | ECIAI1_4220 | -
phosphoribosylglycinamide formyltransferase 1 | an N10-formyltetrahydrofolate + N1-(5-phospho-β-D-ribosyl)glycinamide ⇌ a tetrahydrofolate + N2-formyl-N1-(5-phospho-β-D-ribosyl)glycinamide + H+ | cytosol | - | (ECIAI1_2552) or (ECIAI1_4220) | -
phosphoribosylformyl-glycineamide synthetase | ATP + L-glutamine + N2-formyl-N1-(5-phospho-β-D-ribosyl)glycinamide + H2O → H+ + L-glutamate + ADP + phosphate + 2-(formamido)-N1-(5-phospho-β-D-ribosyl)acetamidine | cytosol | - | ECIAI1_2612 | -
phosphoribosylaminoimidazole synthetase | ATP + 2-(formamido)-N1-(5-phospho-β-D-ribosyl)acetamidine → H+ + ADP + phosphate + 5-amino-1-(5-phospho-β-D-ribosyl)imidazole | cytosol | - | ECIAI1_2551 | -
amidophosphoribosyltransferase | 5-phospho-β-D-ribosylamine + L-glutamate + diphosphate ⇌ 5-phospho-α-D-ribose 1-diphosphate + L-glutamine + H2O | cytosol | - | ECIAI1_2389 | -